One subsystem of Model Exported from COBRA Toolbox (emilpaulitz/PCM), a genome-scale metabolic model of an organism or community that the file does not name: 6 reactions and 6 genes.

reaction | equation | compartment | EC | gene rule | PMID
ATP sulfurylase | Adenosine 5-triphosphate + H+, proton + Sulfate + 5.67206 prot_G00673 => Diphosphate, Pyrophosphate + Adenosine 5-phosphosulfate | chloroplast | 2.7.7.4 | ATN13_3G32150 | -
ATP:adenylylsulfate 3'-phosphotransferase | Adenosine 5-triphosphate + 3 H+, proton + Adenosine 5-phosphosulfate + 0.165483 prot_Q43295 => Adenosine 5-diphosphate + 3'-Phosphoadenylyl sulfate | chloroplast | 2.7.1.25 | At2g14750 | -
ATP:adenylylsulfate 3'-phosphotransferase | Adenosine 5-triphosphate + 3 H+, proton + Adenosine 5-phosphosulfate + 0.17765 prot_O49196 => Adenosine 5-diphosphate + 3'-Phosphoadenylyl sulfate | chloroplast | 2.7.1.25 | At4g39940 | -
ATP:adenylylsulfate 3'-phosphotransferase | Adenosine 5-triphosphate + 3 H+, proton + Adenosine 5-phosphosulfate + 0.18925 prot_Q84JF0 => Adenosine 5-diphosphate + 3'-Phosphoadenylyl sulfate | chloroplast | 2.7.1.25 | At5g67520 | -
ATP sulfurylase | Adenosine 5-triphosphate + H+, proton + Sulfate + 5.7425 prot_G01164 => Diphosphate, Pyrophosphate + Adenosine 5-phosphosulfate | chloroplast | 2.7.7.4 | ATN13_4G21750 | -
ATP sulfurylase | Adenosine 5-triphosphate + H+, proton + Sulfate + 5.75487 prot_G01290 => Diphosphate, Pyrophosphate + Adenosine 5-phosphosulfate | chloroplast | 2.7.7.4 | ATN13_5G43310 | -

Subsystem: MetaCyc:sulfate activation for sulfonation